Pathway: Fructose and mannose metabolism - Chryseobacterium sp. PMSZPI
KEGG pathway chrr00051
Organism: Chryseobacterium sp. PMSZPI (Prokaryotes > Bacteria > Bacteroidota > Chryseobacterium)
Derived from the reference map by orthology, which does not show that the pathway is active here.
Only part of this genome's gene assignments is listed here.
Class: Metabolism > Carbohydrate metabolism

GDP-Man biosynthesis, Man => GDP-Man (module M01015, partly present):
1. D-Mannose => D-Mannose 6-phosphate. Reaction R01326.
2. D-Mannose 6-phosphate <=> D-Mannose 1-phosphate (R01818, EC 5.4.2.8). Catalysed by phosphomannomutase: glmM (ACL0VS_08855).
3. D-Mannose 1-phosphate => GDP-mannose. GTP + D-Mannose 1-phosphate <=> Diphosphate + GDP-mannose (R00885, EC 2.7.7.13). Catalysed by mannose-1-phosphate guanylyltransferase: ACL0VS_09270.

Further reactions:
- D-Fructose 6-phosphate => D-Fructose 1,6-bisphosphate. ATP + D-Fructose 6-phosphate <=> ADP + D-Fructose 1,6-bisphosphate (R00756, EC 2.7.1.11). Catalysed by 6-phosphofructokinase 1: pfkA (ACL0VS_05435).
- D-Fructose 1,6-bisphosphate => D-Fructose 6-phosphate. D-Fructose 1,6-bisphosphate + H2O <=> D-Fructose 6-phosphate + Orthophosphate (R00762, EC 3.1.3.11). Catalysed by fructose-1,6-bisphosphatase I: fbp (ACL0VS_03355).
- D-Fructose 1,6-bisphosphate <=> D-Glyceraldehyde 3-phosphate. D-Fructose 1,6-bisphosphate <=> Glycerone phosphate + D-Glyceraldehyde 3-phosphate (R01068, EC 4.1.2.13). Catalysed by fructose-bisphosphate aldolase, class II: fbaA (ACL0VS_09350).
- D-Glyceraldehyde 3-phosphate <=> Glycerone phosphate (R01015, EC 5.3.1.1). Catalysed by triosephosphate isomerase (TIM): tpiA (ACL0VS_15605).
- D-Fructose 1-phosphate <=> Glycerone phosphate + D-Glyceraldehyde (R02568, EC 4.1.2.13). Catalysed by fructose-bisphosphate aldolase, class II: fbaA.
- D-Allose 6-phosphate <=> D-Allulose 6-phosphate (R09030, EC 5.3.1.6). Catalysed by ribose 5-phosphate isomerase B: rpiB (ACL0VS_09035).
- D-Mannitol 1-phosphate <=> Mannitol. D-Mannitol 1-phosphate + H2O <=> Mannitol + Orthophosphate (R02167, EC 3.1.3.22). Catalysed by mannitol-1-/sugar-/sorbitol-6-/2-deoxyglucose-6-phosphatase: hxpB (ACL0VS_17650).
